Pathway: Nicotinate and nicotinamide metabolism - Buchnera aphidicola (Aphis glycines)
KEGG pathway baph00760
Organism: Buchnera aphidicola (Aphis glycines) (Prokaryotes > Bacteria > Enterobacteria > Buchnera)
Derived from the reference map by orthology, which does not show that the pathway is active here.
Class: Metabolism > Metabolism of cofactors and vitamins

Reactions
- Deamino-NAD+ => NAD+. ATP + Deamino-NAD+ + Ammonia <=> AMP + Diphosphate + NAD+ (R00189, EC 6.3.1.5). Catalysed by NAD+ synthase: nadE (IX46_00905).
- Nicotinate D-ribonucleotide <=> Nicotinate. Nicotinate D-ribonucleotide + Diphosphate + ADP + Orthophosphate <=> Nicotinate + 5-Phospho-alpha-D-ribose 1-diphosphate + ATP + H2O + H+ (R01724, EC 6.3.4.21). Catalysed by nicotinate phosphoribosyltransferase: IX46_01860.
- Nicotinate D-ribonucleoside <=> Nicotinate. Nicotinate D-ribonucleoside + Orthophosphate <=> Nicotinate + alpha-D-Ribose 1-phosphate + H+ (R02295, EC 2.4.2.1). Catalysed by purine-nucleoside phosphorylase: IX46_02790.
- NAD+ => NADP+. ATP + NAD+ <=> ADP + NADP+ (R00104, EC 2.7.1.23). Catalysed by NAD+ kinase: ppnK (IX46_00970).
- Nicotinamide-beta-riboside <=> Nicotinamide. Nicotinamide-beta-riboside + Orthophosphate <=> Nicotinamide + alpha-D-Ribose 1-phosphate (R02294, EC 2.4.2.1). Catalysed by purine-nucleoside phosphorylase: IX46_02790.
